Fructose and mannose metabolism in Homo sapiens
Subsystem of blankName (saracardoso/Metabolic_Models), a genome-scale metabolic model of Homo sapiens. It holds 17 reactions and 27 genes.

1. MAR00454, EC 2.7.1.28
   ATP + glyceraldehyde → ADP + GAP + H+  (cytosol)
   Evidence: PMID 12125098

2. MAR04315, EC 1.1.1.14
   D-glucitol + NAD+ → fructose + H+ + NADH  (cytosol)
   Genes: SORD Closed in the default model.

3. MAR04319, EC 2.7.1.1
   ATP + fructose → ADP + fructose-6-phosphate + H+  (cytosol)
   Genes: HKDC1 or HK1 or HK2 or HK3
   Evidence: PMID 16906315, 7061426, 7150652, 8717435 Closed in the default model.

4. MAR04297, EC 2.7.1.105
   ATP + fructose-6-phosphate → ADP + fructose-2,6-bisphosphate + H+  (cytosol)
   Genes: PFKFB4 or PFKFB2 or PFKFB1 or PFKFB3
   Evidence: PMID 7506254, 7688733 Closed in the default model.

5. MAR04706, EC 3.1.3.46, 3.1.3.11
   fructose-2,6-bisphosphate + H2O → fructose-6-phosphate + Pi  (cytosol)
   Genes: TIGAR or DLX4 or PFKFB4 or PFKFB2 or PFKFB1 or PFKFB3
   Evidence: PMID 11245921, 12379646, 15170386, 15581487, 16316985, 2837207 Closed in the default model.

6. MAR04383, EC 5.3.1.8
   fructose-6-phosphate ⇌ mannose-6-phosphate  (cytosol)
   Genes: MPI
   Evidence: PMID 10571009, 12231825, 15033941, 2085314, 7702210, 8381960

7. MAR04385, EC 5.4.2.8
   mannose-6-phosphate → mannose-1-phosphate  (cytosol)
   Genes: POLR3H or PMM1 or PMM2
   Evidence: PMID 10593562, 12889654, 15361947

8. MAR04386, EC 2.7.7.22, 2.7.7.13
   GDP + H+ + mannose-1-phosphate → GDP-mannose + Pi  (cytosol)
   Genes: GMPPA or RNF123 or GMPPB or AMIGO3
   Evidence: PMID 13876695

9. MAR04399, EC 4.2.1.47
   GDP-mannose → GDP-4-dehydro-6-deoxy-D-mannose + H2O  (cytosol)
   Genes: GMDS
   Evidence: PMID 9893952

10. MAR04400, EC 1.1.1.271
   GDP-4-dehydro-6-deoxy-D-mannose + H+ + NADH → GDP-L-fucose + NAD+  (cytosol)
   Genes: GFUS
   Evidence: PMID 10410995, 2428310, 9603974

11. MAR04401, EC 2.7.7.30
   GDP-L-fucose + PPi ⇌ GTP + H+ + L-fucose-1-phosphate  (cytosol)
   Genes: TNNI3K or FPGT or FPGT-TNNI3K
   Evidence: PMID 5646162, 6251080

12. MAR04402, EC 2.7.1.52
   6-deoxy-L-galactose + ATP ⇌ ADP + H+ + L-fucose-1-phosphate  (cytosol)
   Genes: FCSK
   Evidence: PMID 12056818, 12413479

13. MAR08768, EC 1.1.1.271
   GDP-4-dehydro-6-deoxy-D-mannose + H+ + NADPH → GDP-L-fucose + NADP+  (cytosol)
   Genes: GFUS

14. MAR04387, EC 2.7.7.13
   GTP + H+ + mannose-1-phosphate → GDP-mannose + PPi  (cytosol)
   Genes: GMPPA or GMPPB or AMIGO3
   Evidence: PMID 10025667, 8549746, 9451026 Closed in the default model.

15. MAR04316, EC 1.1.1.21
   D-glucitol + NADP+ ⇌ glucose + H+ + NADPH  (cytosol)
   Genes: AKR1B1 or AKR1B10

16. MAR04490, EC 2.7.1.1
   ATP + mannose → ADP + H+ + mannose-6-phosphate  (cytosol)
   Genes: HKDC1 or HK1 or HK2 or HK3
   Evidence: PMID 16906315, 7061426, 7150652, 8717435 Closed in the default model.

17. Aldehyde Reductase, EC 1.1.1.21
   D-glucitol + NAD+ → glucose + H+ + NADH  (cytosol)
   Evidence: PMID 9537432 Closed in the default model.